70255.0 (lanl/friendlyNets): Butanoate metabolism
Organism: Staphylococcus condimenti
3 reactions and 4 genes.
The model file names no subsystems; reactions are grouped by the subsystem or pathway that their identifiers have in BiGG, VMH, KEGG or MetaCyc, so a group may be only a fragment of its pathway.

1. Acetoacetate:CoA ligase (AMP-forming) (rxn00988_c0), EC 6.2.1.16
   ATP + CoA + Acetoacetate → PPi + AMP + H+ + Acetoacetyl-CoA  (cytosol)
   Genes: fadD [WP_047132048.1] or EL167_RS01950 [WP_047132532.1]

2. (R,R)-Butane-2,3-diol:NAD+ oxidoreductase (rxn39373_c0), EC 1.1.1.4
   BDOH + NAD ⇌ (-)-acetoin + NADH + H+  (cytosol)
   Genes: EL167_RS12350 [WP_012664094.1]

3. (S)-2-Hydroxy-2-methyl-3-oxobutanoate carboxy-lyase (rxn15383_c0), EC 4.1.1.5
   (2S)-2-hydroxy-2-methyl-3-oxobutanoate + H+ → CO2 + (-)-acetoin  (cytosol)
   Genes: budA [WP_047131590.1]